Methanosarcina_barkeri_str._fusaro_SEED_model (yw595/SEED): Terpenoid backbone biosynthesis
Organism: Methanosarcina barkeri str. Fusaro
6 reactions and 6 genes.
The model file names no subsystems; reactions are grouped by the subsystem or pathway that their identifiers have in BiGG, VMH, KEGG or MetaCyc, so a group may be only a fragment of its pathway.

- 2 NADPH + 2 H+ + HMG-CoA => 2 NADP + CoA + Mevalonic acid in the cytosol. (R)-Mevalonate:NADP+ oxidoreductase (CoA acylating) (EC 1.1.1.34), encoded by peg.3146.
- ATP + Mevalonic acid <=> ADP + 5-phosphomevalonate in the cytosol. ATP:(R)-mevalonate 5-phosphotransferase (EC 2.7.1.36), encoded by peg.1404.
- ATP + 5-phosphomevalonate <=> ADP + 5-diphosphomevalonate in the cytosol. ATP:(R)-5-phosphomevalonate phosphotransferase (EC 2.7.4.2), encoded by GAPFILLING.
- ATP + 5-diphosphomevalonate => ADP + Phosphate + CO2 + Isopentenyldiphosphate in the cytosol. ATP:(R)-5-diphosphomevalonate carboxy-lyase (dehydrating) (EC 4.1.1.33), encoded by GAPFILLING.
- Isopentenyldiphosphate <=> DMAPP in the cytosol. Isopentenyl-diphosphate delta3-delta2-isomerase (EC 5.3.3.2), encoded by peg.1402.
- Isopentenyldiphosphate + DMAPP => PPi + Geranyldiphosphate in the cytosol. Dimethylallyl-diphosphate:isopentenyl-diphosphate (EC 2.5.1.10), encoded by (peg.1400) or (peg.573).

Genes: peg.1402, peg.1404, peg.1400, peg.573, peg.3146, GAPFILLING